De Novo Triacylglycerol Biosynthesis TG(21:0/14:0/17:0) (SMP0026325, PW027200)

Organism: Homo sapiens
Category: Metabolic

Description:
A triglyceride (TG, triacylglycerol, TAG, or triacylglyceride) is an ester derived from glycerol and three fatty acids. Triglycerides are the main constituents of body fat in humans and other animals, as well as vegetable fat. They are also present in the blood to enable the bidirectional transference of adipose fat and blood glucose from the liver, and are a major component of human skin oils. (Wikipedia) De novo biosynthesis of triglycerides is also known as the phosphatidic acid pathway, and it is mainly associated with the liver and adipose tissue. All membrane-localized enzymes are coloured dark green in the image. First, dihydroxyacetone phosphate (or glycerone phosphate) from glycolysis is used by the cytosolic enzyme glycerol-3-phosphate dehydrogenase [NAD(+)] to synthesize sn-glycerol 3-phosphate. Second, the mitochondrial outer membrane enzyme glycerol-3-phosphate acyltransferase esterifies an acyl-group to the sn-1 position of sn-glycerol 3-phosphate to form 1-acyl-sn-glycerol 3-phosphate (lysophosphatidic acid or LPA). The next three steps are localized to the endoplasmic reticulum membrane. The enzyme 1-acyl-sn-glycerol-3-phosphate acyltransferase converts LPA into phosphatidic acid (1,2-diacyl-sn-glycerol 3-phosphate) by esterifying an acyl-group to the sn-2 position of the glycerol backbone. Next, magnesium-dependent phosphatidate phosphatase catalyzes the conversion of phosphatidic acid into diacylglycerol. Last, the enzyme diacylglycerol O-acyltransferase synthesizes triacylglycerol from diacylglycerol and a fatty acyl-CoA.

Reactions:
1. NADH + Dihydroxyacetone phosphate + Hydrogen Ion => NAD + Glycerol 3-phosphate; catalysed by Glycerol-3-phosphate dehydrogenase [NAD(+)], cytoplasmic (GPD1)
2. Heneicosanoyl-CoA + Glycerol 3-phosphate => Coenzyme A + LPA(21:0/0:0); catalysed by Glycerol-3-phosphate acyltransferase 1, mitochondrial (GPAM)
3. LPA(21:0/0:0) + Tetradecanoyl-CoA => Coenzyme A + PA(21:0/14:0); catalysed by 1-acyl-sn-glycerol-3-phosphate acyltransferase alpha (AGPAT1)
4. Water + PA(21:0/14:0) => DG(21:0/14:0/0:0) + Phosphate; catalysed by Phosphatidate phosphatase LPIN1 (LPIN1)
5. Heptadecanoyl-CoA + DG(21:0/14:0/0:0) => Coenzyme A + TG(21:0/14:0/17:0); catalysed by Diacylglycerol O-acyltransferase 1 (DGAT1)

Linked pathways:
Glycolysis via Dihydroxyacetone phosphate

Proteins:
Glycerol-3-phosphate acyltransferase 1, mitochondrial (GPAM, Q9HCL2); Glycerol-3-phosphate dehydrogenase [NAD(+)], cytoplasmic (GPD1, P21695); 1-acyl-sn-glycerol-3-phosphate acyltransferase alpha (AGPAT1, Q99943); Diacylglycerol O-acyltransferase 1 (DGAT1, O75907); Phosphatidate phosphatase LPIN1 (LPIN1, Q14693)

Metabolites:
Coenzyme A; DG(21:0/14:0/0:0); Dihydroxyacetone phosphate; Glycerol 3-phosphate; Heneicosanoyl-CoA; Heptadecanoyl-CoA; Hydrogen Ion; LPA(21:0/0:0); NAD; NADH; PA(21:0/14:0); Phosphate; TG(21:0/14:0/17:0); Tetradecanoyl-CoA; Water

References:
PMID 18238778, PMID 21873652, PMID 16214399, PMID 8944226, PMID 24549054, PMID 7772607, PMID 14702039, PMID 17974005